One subsystem of Achromobacter xylosoxidans GCA_001276035.1 (cristalzucsd/Achromobacter_xylosoxidans), a genome-scale metabolic model of Achromobacter xylosoxidans: 188 reactions and 155 genes.
The model file names no subsystems; reactions are grouped by the subsystem or pathway that their identifiers have in BiGG, VMH, KEGG or MetaCyc, so a group may be only a fragment of its pathway.

1. 3,4-Dihydroxy-2-butanone-4-phosphate synthase, EC 4.1.99.12
   D-Ribulose 5-phosphate -> H+ + 3,4-dihydroxy-2-butanone 4-phosphate + Formate  (cytoplasm)
   Genes: G_KOQ41992__46__1 [KOQ41992.1] or G_KOQ52615__46__1 [KOQ52615.1]

2. Riboflavin synthase, EC 2.5.1.9, 2.5.1.78
   4-(1-D-Ribitylamino)-5-aminouracil + 3,4-dihydroxy-2-butanone 4-phosphate -> 6,7-Dimethyl-8-(1-D-ribityl)lumazine + Phosphate + 2 H2O  (cytoplasm)
   Genes: G_KOQ44666__46__1 [KOQ44666.1] or G_KOQ41991__46__1 [KOQ41991.1]

3. Riboflavin synthase, EC 2.5.1.9
   2 6,7-Dimethyl-8-(1-D-ribityl)lumazine -> 4-(1-D-Ribitylamino)-5-aminouracil + Riboflavin  (cytoplasm)
   Genes: G_KOQ44666__46__1 [KOQ44666.1]

4. Riboflavin kinase, EC 2.7.1.26
   ATP + Riboflavin -> H+ + ADP + FMN  (cytoplasm)
   Genes: G_KOQ44612__46__1 [KOQ44612.1]

5. FMN adenylyltransferase, EC 2.7.7.2
   H+ + ATP + FMN -> Diphosphate + FAD  (cytoplasm)
   Genes: G_KOQ44612__46__1 [KOQ44612.1]

6. FMN reductase, EC 1.5.1.41, 1.5.1.42, 1.5.1.36, 1.5.1.39, 1.5.1.-
   H+ + FMN + NADH -> NAD+ + Reduced FMN  (cytoplasm)
   Genes: G_KOQ47564__46__1 [KOQ47564.1] or G_KOQ41697__46__1 [KOQ41697.1]

7. FMN reductase, EC 1.5.1.38, 1.5.1.39, 1.5.1.-
   H+ + FMN + NADPH -> NADP+ + Reduced FMN  (cytoplasm)
   Genes: G_KOQ41697__46__1 [KOQ41697.1]

8. Flavin reductase, EC 1.5.1.41, 1.5.1.30
   H+ + Riboflavin + NADPH -> NADP+ + Reduced riboflavin  (cytoplasm)
   Genes: G_KOQ47564__46__1 [KOQ47564.1] or G_KOQ53457__46__1 [KOQ53457.1]

9. Flavin reductase (NAD), EC 1.5.1.41, 1.5.1.36
   H+ + Riboflavin + NADH -> NAD+ + Reduced riboflavin  (cytoplasm)
   Genes: G_KOQ47564__46__1 [KOQ47564.1]

10. Glutathione oxidoreductase, EC 1.8.1.7
   H+ + NADPH + Oxidized glutathione <-> 2 Reduced glutathione + NADP+  (cytoplasm)
   Genes: G_KOQ50569__46__1 [KOQ50569.1]

11. Formaldehyde glutathione ligase (spontaneous), EC 4.4.1.22
   Reduced glutathione + Formaldehyde <-> Hydroxymethylglutathione  (cytoplasm)
   Genes: none (spontaneous)

12. Formaldehyde dehydrogenase, EC 1.1.1.284
   NAD+ + Hydroxymethylglutathione <-> H+ + S-Formylglutathione + NADH  (cytoplasm)
   Genes: G_KOQ53109__46__1 [KOQ53109.1]

13. S-Formylglutathione hydralase, EC 3.1.2.12
   H2O + S-Formylglutathione -> H+ + Reduced glutathione + Formate  (cytoplasm)
   Genes: G_KOQ53659__46__1 [KOQ53659.1] or G_KOQ53659__46__1 [KOQ53659.1]

14. NAD diphosphatase, EC 3.6.1.22, 3.6.1.9
   NAD+ + H2O -> 2 H+ + NMN + AMP  (cytoplasm)
   Genes: G_KOQ37162__46__1 [KOQ37162.1]

15. Nicotinamide-nucleotide amidase, EC 3.5.1.42
   H2O + NMN -> Ammonium + Nicotinate D-ribonucleotide  (cytoplasm)
   Genes: G_KOQ39594__46__1 [KOQ39594.1] or G_KOQ36662__46__1 [KOQ36662.1]

16. Hydroxymethylpyrimidine kinase (ATP), EC 2.7.1.49
   ATP + 4-Amino-5-hydroxymethyl-2-methylpyrimidine -> H+ + 4-Amino-2-methyl-5-phosphomethylpyrimidine + ADP  (cytoplasm)
   Genes: G_KOQ54103__46__1 [KOQ54103.1] or G_KOQ47850__46__1 [KOQ47850.1]

17. Phosphomethylpyrimidine kinase, EC 2.7.4.7
   4-Amino-2-methyl-5-phosphomethylpyrimidine + ATP -> ADP + 2-Methyl-4-amino-5-hydroxymethylpyrimidine diphosphate  (cytoplasm)
   Genes: G_KOQ54103__46__1 [KOQ54103.1] or G_KOQ47850__46__1 [KOQ47850.1]

18. Thiamine-phosphate diphosphorylase, EC 2.5.1.3
   H+ + 2-Methyl-4-amino-5-hydroxymethylpyrimidine diphosphate + 4-Methyl-5-(2-phosphoethyl)-thiazole -> Diphosphate + Thiamin monophosphate  (cytoplasm)
   Genes: G_KOQ47851__46__1 [KOQ47851.1]

19. Thiamine-phosphate kinase, EC 2.7.4.16
   ATP + Thiamin monophosphate -> Thiamine diphosphate + ADP  (cytoplasm)
   Genes: G_KOQ33489__46__1 [KOQ33489.1]

20. 2-Methyl-4-amino-5-hydroxymethylpyrimidine diphosphatase
   H2O + 2-Methyl-4-amino-5-hydroxymethylpyrimidine diphosphate -> H+ + 4-Amino-2-methyl-5-phosphomethylpyrimidine + Phosphate  (cytoplasm)
   Genes: G_KOQ43625__46__1 [KOQ43625.1]

21. NAD kinase, EC 2.7.1.23
   NAD+ + ATP -> H+ + ADP + NADP+  (cytoplasm)
   Genes: G_KOQ46105__46__1 [KOQ46105.1]

22. Isochorismate synthase, EC 5.4.4.2
   Chorismate -> Isochorismate  (cytoplasm)
   Genes: G_KOQ53348__46__1 [KOQ53348.1]

23. Isochorismatase, EC 3.3.2.1
   Isochorismate + H2O -> Pyruvate + 2,3-Dihydro-2,3-dihydroxybenzoate  (cytoplasm)
   Genes: G_KOQ47855__46__1 [KOQ47855.1] or G_KOQ53949__46__1 [KOQ53949.1] or G_KOQ46007__46__1 [KOQ46007.1]

24. 1-deoxy-D-xylulose 5-phosphate synthase, EC 2.2.1.7
   H+ + Glyceraldehyde 3-phosphate + Pyruvate -> 1-deoxy-D-xylulose 5-phosphate + CO2  (cytoplasm)
   Genes: G_KOQ49996__46__1 [KOQ49996.1]

25. 1-deoxy-D-xylulose reductoisomerase, EC 1.1.1.267
   H+ + 1-deoxy-D-xylulose 5-phosphate + NADPH -> 2-C-methyl-D-erythritol 4-phosphate + NADP+  (cytoplasm)
   Genes: G_KOQ54508__46__1 [KOQ54508.1]

26. 2-C-methyl-D-erythritol 4-phosphate cytidylyltransferase, EC 2.7.7.60
   H+ + CTP + 2-C-methyl-D-erythritol 4-phosphate -> 4-(cytidine 5'-diphospho)-2-C-methyl-D-erythritol + Diphosphate  (cytoplasm)
   Genes: G_KOQ47399__46__1 [KOQ47399.1]

27. 4-(cytidine 5'-diphospho)-2-C-methyl-D-erythritol kinase, EC 2.7.1.148
   4-(cytidine 5'-diphospho)-2-C-methyl-D-erythritol + ATP -> H+ + 2-phospho-4-(cytidine 5'-diphospho)-2-C-methyl-D-erythritol + ADP  (cytoplasm)
   Genes: G_KOQ36299__46__1 [KOQ36299.1]

28. 2-C-methyl-D-erythritol 2,4-cyclodiphosphate synthase, EC 4.6.1.12
   2-phospho-4-(cytidine 5'-diphospho)-2-C-methyl-D-erythritol -> 2-C-methyl-D-erythritol 2,4-cyclodiphosphate + CMP  (cytoplasm)
   Genes: G_KOQ47400__46__1 [KOQ47400.1]

29. 2C-methyl-D-erythritol 2,4 cyclodiphosphate dehydratase
   2 Flavodoxin reduced + H+ + 2-C-methyl-D-erythritol 2,4-cyclodiphosphate -> H2O + 2 Flavodoxin semi oxidized + 1-hydroxy-2-methyl-2-(E)-butenyl 4-diphosphate  (cytoplasm)
   Genes: G_KOQ48969__46__1 [KOQ48969.1]

30. 1-hydroxy-2-methyl-2-(E)-butenyl 4-diphosphate reductase (dmpp), EC 1.17.1.2
   H+ + 1-hydroxy-2-methyl-2-(E)-butenyl 4-diphosphate + NADH -> NAD+ + H2O + Dimethylallyl diphosphate  (cytoplasm)
   Genes: G_KOQ38897__46__1 [KOQ38897.1]

31. Dimethylallyltranstransferase, EC 2.5.1.1
   Isopentenyl diphosphate + Dimethylallyl diphosphate -> Geranyl diphosphate + Diphosphate  (cytoplasm)
   Genes: G_KOQ49995__46__1 [KOQ49995.1] or G_KOQ52410__46__1 [KOQ52410.1]

32. Geranyltranstransferase, EC 2.5.1.10
   Geranyl diphosphate + Isopentenyl diphosphate -> Diphosphate + Farnesyl diphosphate  (cytoplasm)
   Genes: G_KOQ49995__46__1 [KOQ49995.1]

33. Undecaprenyl diphosphate synthase, EC 2.5.1.31
   Farnesyl diphosphate + 8 Isopentenyl diphosphate -> 8 Diphosphate + Undecaprenyl diphosphate  (cytoplasm)
   Genes: G_KOQ54506__46__1 [KOQ54506.1]

34. Heme O synthase, EC 2.5.1.-
   Farnesyl diphosphate + H2O + Protoheme -> Diphosphate + Heme O  (cytoplasm)
   Genes: G_KOQ45388__46__1 [KOQ45388.1]

35. Octaprenyl pyrophosphate synthase, EC 2.5.1.90
   Farnesyl diphosphate + 5 Isopentenyl diphosphate -> All-trans-Octaprenyl diphosphate + 5 Diphosphate  (cytoplasm)
   Genes: G_KOQ52410__46__1 [KOQ52410.1]

36. Hydroxybenzoate octaprenyltransferase, EC 2.5.1.39
   4-Hydroxybenzoate + All-trans-Octaprenyl diphosphate -> Diphosphate + 3-Octaprenyl-4-hydroxybenzoate  (cytoplasm)
   Genes: G_KOQ54143__46__1 [KOQ54143.1]

37. Octaprenyl-hydroxybenzoate decarboxylase, EC 4.1.1.98
   H+ + 3-Octaprenyl-4-hydroxybenzoate -> 2-Octaprenylphenol + CO2  (cytoplasm)
   Genes: G_KOQ48582__46__1 [KOQ48582.1]

38. 2-Octaprenylphenol hydroxylase (anaerobic)
   NAD+ + 2 ATP + 2-Octaprenylphenol + 3 H2O -> 3 H+ + 2 ADP + 2 Phosphate + 2-Octaprenyl-6-hydroxyphenol + NADH  (cytoplasm)

39. 2-octaprenyl-6-hydroxyphenol methylase, EC 2.1.1.222
   S-Adenosyl-L-methionine + 2-Octaprenyl-6-hydroxyphenol -> H+ + S-Adenosyl-L-homocysteine + 2-Octaprenyl-6-methoxyphenol  (cytoplasm)
   Genes: G_KOQ35984__46__1 [KOQ35984.1]

40. 2-octaprenyl-6-methoxyphenol hydroxylase (NADPH)
   H+ + O2 + 2-Octaprenyl-6-methoxyphenol + NADPH -> NADP+ + H2O + 2-Octaprenyl-6-methoxy-1,4-benzoquinol  (cytoplasm)
   Genes: G_KOQ53931__46__1 [KOQ53931.1]

41. 2-Octaprenyl-6-methoxy-benzoquinol methylase, EC 2.1.1.201
   S-Adenosyl-L-methionine + 2-Octaprenyl-6-methoxy-1,4-benzoquinol -> H+ + S-Adenosyl-L-homocysteine + 2-Octaprenyl-3-methyl-6-methoxy- 1,4-benzoquinol  (cytoplasm)
   Genes: G_KOQ54111__46__1 [KOQ54111.1]

42. 2-Octaprenyl-3-methyl-6-methoxy-1,4-benzoquinol hydroxylase (NADPHl)
   H+ + O2 + NADPH + 2-Octaprenyl-3-methyl-6-methoxy- 1,4-benzoquinol -> NADP+ + 2-Octaprenyl-3-methyl-5-hydroxy-6-methoxy-1,4-benzoquinol + H2O  (cytoplasm)
   Genes: G_KOQ48236__46__1 [KOQ48236.1]

43. 3-Dimethylubiquinonol 3-methyltransferase, EC 2.1.1.64
   S-Adenosyl-L-methionine + 2-Octaprenyl-3-methyl-5-hydroxy-6-methoxy-1,4-benzoquinol -> H+ + Ubiquinol-8 + S-Adenosyl-L-homocysteine  (cytoplasm)
   Genes: G_KOQ35984__46__1 [KOQ35984.1]

44. 2-Octaprenylphenol hydroxylase (NADPH)
   H+ + O2 + 2-Octaprenylphenol + NADPH -> NADP+ + H2O + 2-Octaprenyl-6-hydroxyphenol  (cytoplasm)
   Genes: G_KOQ48236__46__1 [KOQ48236.1]

45. 1-hydroxy-2-methyl-2-(E)-butenyl 4-diphosphate reductase (ipdp), EC 1.17.1.2
   H+ + 1-hydroxy-2-methyl-2-(E)-butenyl 4-diphosphate + NADH -> NAD+ + H2O + Isopentenyl diphosphate  (cytoplasm)
   Genes: G_KOQ38897__46__1 [KOQ38897.1]

46. Thiazole phosphate synthesis
   IscS with bound sulfur + H+ + 1-deoxy-D-xylulose 5-phosphate + ATP + Dehydroglycine + NADPH -> Diphosphate + NADP+ + 2 H2O + 4-Methyl-5-(2-phosphoethyl)-thiazole + AMP + IscS sulfur acceptor protein + CO2  (cytoplasm)
   Genes: G_KOQ50736__46__1 [KOQ50736.1] and G_KOQ42410__46__1 [KOQ42410.1]

47. ISC Cysteine desulfuration
   L-Cysteine + IscS sulfur acceptor protein -> IscS with bound sulfur + L-Alanine  (cytoplasm)
   Genes: G_KOQ50736__46__1 [KOQ50736.1]

48. Alanine transaminase
   Pyridoxal 5'-phosphate + L-Alanine -> Pyridoxamine 5'-phosphate + Pyruvate  (cytoplasm)
   Genes: G_KOQ42698__46__1 [KOQ42698.1] or G_KOQ43665__46__1 [KOQ43665.1] or G_KOQ41206__46__1 [KOQ41206.1]

49. Pyridoxamine 5'-phosphate oxidase, EC 1.4.3.5
   O2 + Pyridoxamine 5'-phosphate + H2O -> Pyridoxal 5'-phosphate + Ammonium + Hydrogen peroxide  (cytoplasm)
   Genes: G_KOQ52200__46__1 [KOQ52200.1]

50. D-alanine transaminase
   Pyridoxal 5'-phosphate + D-Alanine -> Pyridoxamine 5'-phosphate + Pyruvate  (cytoplasm)
   Genes: G_KOQ41206__46__1 [KOQ41206.1] or G_KOQ42698__46__1 [KOQ42698.1] or G_KOQ43665__46__1 [KOQ43665.1]

51. Hypothetical enyme, EC 3.1.3.74
   Pyridoxamine 5'-phosphate + H2O -> Pyridoxamine + Phosphate  (cytoplasm)
   Genes: G_KOQ37399__46__1 [KOQ37399.1]

52. Pyridoxamine kinase, EC 2.7.1.35
   Pyridoxamine + ATP -> H+ + ADP + Pyridoxamine 5'-phosphate  (cytoplasm)
   Genes: G_KOQ52293__46__1 [KOQ52293.1]

53. Pyridoxal 5-phosphate phosphatase, EC 3.1.3.74
   Pyridoxal 5'-phosphate + H2O -> Phosphate + Pyridoxal  (cytoplasm)
   Genes: G_KOQ37399__46__1 [KOQ37399.1]

54. Pyridoxal kinase, EC 2.7.1.35
   ATP + Pyridoxal -> Pyridoxal 5'-phosphate + H+ + ADP  (cytoplasm)
   Genes: G_KOQ52293__46__1 [KOQ52293.1]

55. 8-amino-7-oxononanoate synthase, EC 2.3.1.47
   Pimeloyl-[acyl-carrier protein] + L-Alanine -> 8-Amino-7-oxononanoate + CO2 + Acyl carrier protein  (cytoplasm)
   Genes: G_KOQ39849__46__1 [KOQ39849.1]

56. Adenosylmethionine-8-amino-7-oxononanoate transaminase, EC 2.6.1.62
   S-Adenosyl-L-methionine + 8-Amino-7-oxononanoate <-> 7,8-Diaminononanoate + S-Adenosyl-4-methylthio-2-oxobutanoate  (cytoplasm)
   Genes: G_KOQ39848__46__1 [KOQ39848.1]

57. Dethiobiotin synthase, EC 6.3.3.3
   ATP + 7,8-Diaminononanoate + CO2 -> 3 H+ + ADP + Phosphate + Dethiobiotin  (cytoplasm)
   Genes: G_KOQ39852__46__1 [KOQ39852.1]

58. Biotin synthase
   S-Adenosyl-L-methionine + [2Fe-2S] iron-sulfur cluster + Dethiobiotin -> H+ + L-Methionine + 5'-Deoxyadenosine + [2Fe-1S] desulfurated iron-sulfur cluster + Biotin  (cytoplasm)
   Genes: G_KOQ37757__46__1 [KOQ37757.1]

59. SUF [2Fe-2S] regeneration
   SufSE with bound sulfur + ATP + H2O + [2Fe-1S] desulfurated iron-sulfur cluster + SufBCD scaffold complex -> 5 H+ + SufBCD with bound [2Fe-2S] cluster + ADP + Phosphate + SufSE sulfur acceptor complex  (cytoplasm)
   Genes: G_KOQ52485__46__1 [KOQ52485.1]

60. SUF [2Fe-2S] Transfer
   4 H+ + SufBCD with bound [2Fe-2S] cluster -> SufBCD scaffold complex + [2Fe-2S] iron-sulfur cluster  (cytoplasm)
   Genes: G_KOQ50734__46__1 [KOQ50734.1]

61. SUF Cysteine desulfuration
   L-Cysteine + SufSE sulfur acceptor complex -> SufSE with bound sulfur + L-Alanine  (cytoplasm)
   Genes: G_KOQ39075__46__1 [KOQ39075.1]

62. ISC [2Fe-2S] regeneration
   IscS with bound sulfur + [2Fe-1S] desulfurated iron-sulfur cluster + IscU scaffold protein -> IscU with bound [2Fe-2S] cluster + 4 H+ + IscS sulfur acceptor protein  (cytoplasm)
   Genes: G_KOQ50736__46__1 [KOQ50736.1] and G_KOQ50735__46__1 [KOQ50735.1]

63. ISC [2Fe-2S] Transfer
   IscU with bound [2Fe-2S] cluster + 4 H+ -> [2Fe-2S] iron-sulfur cluster + IscU scaffold protein  (cytoplasm)
   Genes: G_KOQ50734__46__1 [KOQ50734.1] and G_KOQ50735__46__1 [KOQ50735.1]

64. ISC [2Fe-2S] Synthesis
   2 IscS with bound sulfur + FADH2 + 2 Fe2+ + IscU scaffold protein -> IscU with bound [2Fe-2S] cluster + 6 H+ + 2 IscS sulfur acceptor protein + FAD  (cytoplasm)
   Genes: G_KOQ50736__46__1 [KOQ50736.1] and G_KOQ50735__46__1 [KOQ50735.1]

65. ISC [2Fe-2S] Synthesis II
   IscU with bound [2Fe-2S] cluster + 2 IscS with bound sulfur + FADH2 + 2 Fe2+ -> 6 H+ + IscU with two bound [2Fe-2S] clusters + 2 IscS sulfur acceptor protein + FAD  (cytoplasm)
   Genes: G_KOQ50736__46__1 [KOQ50736.1] and G_KOQ50735__46__1 [KOQ50735.1]

66. ISC [4Fe-4S] Reduction
   2 H+ + FADH2 + IscU with two bound [2Fe-2S] clusters -> IscU with bound [4Fe-4S] cluster + FAD  (cytoplasm)
   Genes: G_KOQ50735__46__1 [KOQ50735.1]

67. ISC [4Fe-4S] Transfer
   4 H+ + IscU with bound [4Fe-4S] cluster -> IscU scaffold protein + [4Fe-4S] iron-sulfur cluster  (cytoplasm)
   Genes: G_KOQ50734__46__1 [KOQ50734.1] and G_KOQ50735__46__1 [KOQ50735.1]

68. Lipoate synthase
   Octanoate (protein bound) + H+ + NAD+ + 2 S-Adenosyl-L-methionine + [4Fe-4S] iron-sulfur cluster -> 2 L-Methionine + 2 5'-Deoxyadenosine + 2 Fe2+ + Lipoate (protein bound) + [2Fe-2S] iron-sulfur cluster + NADH  (cytoplasm)
   Genes: G_KOQ48670__46__1 [KOQ48670.1]

69. 5'-deoxyadenosine nuclosidase
   5'-Deoxyadenosine + H2O -> 5'-deoxyribose + Adenine  (cytoplasm)

70. Ferrochelatase, EC 4.99.1.1
   Protoporphyrin + Fe2+ -> 2 H+ + Protoheme  (cytoplasm)
   Genes: G_KOQ46107__46__1 [KOQ46107.1]

71. Iron-sulfur cluster repair
   Fe2+ + [3Fe-4S] damaged iron-sulfur cluster -> [4Fe-4S] iron-sulfur cluster  (cytoplasm)

72. Iron-sulfur cluster damage (peroxide, spontaneous)
   2 H+ + Hydrogen peroxide + 2 [4Fe-4S] iron-sulfur cluster -> 2 Iron (Fe3+) + 2 H2O + 2 [3Fe-4S] damaged iron-sulfur cluster  (cytoplasm)
   Genes: none (spontaneous)

73. Fe(III) reduction
   FADH2 + 2 Iron (Fe3+) -> 2 H+ + 2 Fe2+ + FAD  (cytoplasm)
   Genes: G_KOQ47564__46__1 [KOQ47564.1]

74. Sirohydrochlorin ferrochelatase, EC 4.99.1.4
   Fe2+ + Sirohydrochlorin -> 3 H+ + Siroheme  (cytoplasm)
   Genes: G_KOQ38938__46__1 [KOQ38938.1]

75. Iron-sulfur cluster damage (nitrous oxide, spontaneous)
   2 H+ + 2 Nitric oxide + 2 [4Fe-4S] iron-sulfur cluster -> Nitrous oxide + 2 Iron (Fe3+) + H2O + 2 [3Fe-4S] damaged iron-sulfur cluster  (cytoplasm)
   Genes: none (spontaneous)

76. MoaD sulfuration (nadh, assumed)
   IscS with bound sulfur + MoaD Protein with bound AMP + NADH -> NAD+ + MoaD Protein with thiocarboxylate + AMP + IscS sulfur acceptor protein  (cytoplasm)
   Genes: G_KOQ36634__46__1 [KOQ36634.1] and G_KOQ50736__46__1 [KOQ50736.1]

77. Molybdopterin synthase
   Cyclic pyranopterin monophosphate + Copper + 2 MoaD Protein with thiocarboxylate -> 5 H+ + Molybdopterin + 2 MoaD Protein with carboxylate  (cytoplasm)
   Genes: G_KOQ36005__46__1 [KOQ36005.1]

78. Molybdopterin synthase sulfurylase
   H+ + ATP + MoaD Protein with carboxylate -> MoaD Protein with bound AMP + Diphosphate  (cytoplasm)
   Genes: G_KOQ42410__46__1 [KOQ42410.1]

79. Molybdopterin adenylyltransferase, EC 2.7.7.75
   H+ + Molybdopterin + ATP -> Adenylated molybdopterin + Diphosphate  (cytoplasm)
   Genes: G_KOQ53249__46__1 [KOQ53249.1]

80. Molybdenum cofactor synthase
   2 H+ + Adenylated molybdopterin + Molybdate -> Copper + H2O + AMP + Molybdenum cofactor  (cytoplasm)
   Genes: G_KOQ47591__46__1 [KOQ47591.1]

81. Bis-molybdenum cofactor synthase
   Adenylated molybdopterin + Molybdenum cofactor -> Bis-molybdenum cofactor + Copper + AMP  (cytoplasm)
   Genes: G_KOQ47591__46__1 [KOQ47591.1]

82. Bis-molybdopterin guanine dinucleotide synthase (single GDP)
   H+ + Bis-molybdenum cofactor + GTP -> Bis-molybdopterin mono-guanine dinucleotide + Diphosphate  (cytoplasm)
   Genes: (G_KOQ49133__46__1 [KOQ49133.1] and G_KOQ47601__46__1 [KOQ47601.1]) or G_KOQ47601__46__1 [KOQ47601.1]

83. Bis-molybdopterin guanine dinucleotide synthase
   H+ + Bis-molybdopterin mono-guanine dinucleotide + GTP -> Bis-molybdopterin guanine dinucleotide + Diphosphate  (cytoplasm)
   Genes: (G_KOQ49133__46__1 [KOQ49133.1] and G_KOQ47601__46__1 [KOQ47601.1]) or G_KOQ47601__46__1 [KOQ47601.1]

84. Molybdopterin guanine dinucleotide synthase
   H+ + GTP + Molybdenum cofactor -> Molybdopterin guanine dinucleotide + Diphosphate  (cytoplasm)
   Genes: (G_KOQ49133__46__1 [KOQ49133.1] and G_KOQ47601__46__1 [KOQ47601.1]) or G_KOQ47601__46__1 [KOQ47601.1]

85. Molybdopterin cytidine dinucleotide synthase
   H+ + CTP + Molybdenum cofactor -> Diphosphate + Molybdopterin cytosine dinucleotide  (cytoplasm)

86. Tungsten pterin cofactor synthase
   2 H+ + Adenylated molybdopterin + Tungstate -> Tungsten binding cofactor + Copper + H2O + AMP  (cytoplasm)
   Genes: G_KOQ47591__46__1 [KOQ47591.1]

87. Tungsten bispterin cofactor synthase
   Tungsten binding cofactor + Adenylated molybdopterin -> Tungsten bispterin cofactor + Copper + AMP  (cytoplasm)
   Genes: G_KOQ47591__46__1 [KOQ47591.1]

88. Tungsten bispterin guanine dinucleotide synthase (single GDP)
   H+ + Tungsten bispterin cofactor + GTP -> Diphosphate + Tungsten bispterin cofactor mono-guanine dinucleotide  (cytoplasm)
   Genes: (G_KOQ49133__46__1 [KOQ49133.1] and G_KOQ47601__46__1 [KOQ47601.1]) or G_KOQ47601__46__1 [KOQ47601.1]

89. Tungsten bispterin guanine dinucleotide synthase
   H+ + Tungsten bispterin cofactor mono-guanine dinucleotide + GTP -> Tungsten bispterin cofactor guanine dinucleotide + Diphosphate  (cytoplasm)
   Genes: (G_KOQ49133__46__1 [KOQ49133.1] and G_KOQ47601__46__1 [KOQ47601.1]) or G_KOQ47601__46__1 [KOQ47601.1]

90. Pyridoxine 5'-phosphate synthase
   NAD+ + O-Phospho-4-hydroxy-L-threonine + 1-deoxy-D-xylulose 5-phosphate -> H+ + Phosphate + Pyridoxine 5'-phosphate + 2 H2O + NADH + CO2  (cytoplasm)
   Genes: G_KOQ39082__46__1 [KOQ39082.1] and G_KOQ36383__46__1 [KOQ36383.1]

91. Pyridoxine 5-phosphate phosphatase, EC 3.1.3.74
   Pyridoxine 5'-phosphate + H2O -> Pyridoxine + Phosphate  (cytoplasm)
   Genes: G_KOQ37399__46__1 [KOQ37399.1]

92. Pyridoxine kinase, EC 2.7.1.35
   Pyridoxine + ATP -> H+ + ADP + Pyridoxine 5'-phosphate  (cytoplasm)
   Genes: G_KOQ52293__46__1 [KOQ52293.1]

93. Pyridoxine 5'-phosphate oxidase, EC 1.4.3.5
   O2 + Pyridoxine 5'-phosphate -> Pyridoxal 5'-phosphate + Hydrogen peroxide  (cytoplasm)
   Genes: G_KOQ52200__46__1 [KOQ52200.1]

94. Pyridoxine 5'-phosphate oxidase (anaerboic
   NAD+ + Pyridoxine 5'-phosphate -> Pyridoxal 5'-phosphate + H+ + NADH  (cytoplasm)

95. GTP cyclohydrolase II (25drapp), EC 3.5.4.25
   3 H2O + GTP -> 2 H+ + Diphosphate + Formate + 2,5-Diamino-6-(ribosylamino)-4-(3H)-pyrimidinone 5'-phosphate  (cytoplasm)
   Genes: G_KOQ41992__46__1 [KOQ41992.1]

96. Diaminohydroxyphosphoribosylaminopryrimidine deaminase (25drapp), EC 3.5.4.26
   H+ + H2O + 2,5-Diamino-6-(ribosylamino)-4-(3H)-pyrimidinone 5'-phosphate -> 5-Amino-6-(5'-phosphoribosylamino)uracil + Ammonium  (cytoplasm)
   Genes: G_KOQ41212__46__1 [KOQ41212.1]

97. 5-amino-6-(5-phosphoribosylamino)uracil reductase, EC 1.1.1.193
   H+ + 5-Amino-6-(5'-phosphoribosylamino)uracil + NADPH -> NADP+ + 5-Amino-6-(5'-phosphoribitylamino)uracil  (cytoplasm)
   Genes: G_KOQ41212__46__1 [KOQ41212.1]

98. Pyrimidine phosphatase, EC 3.1.3.104, 3.1.3.-
   H2O + 5-Amino-6-(5'-phosphoribitylamino)uracil -> Phosphate + 4-(1-D-Ribitylamino)-5-aminouracil  (cytoplasm)

99. 4-amino-4-deoxychorismate synthase, EC 2.6.1.85
   Chorismate + L-Glutamine -> L-Glutamate + 4-amino-4-deoxychorismate  (cytoplasm)
   Genes: G_KOQ45048__46__1 [KOQ45048.1] and (G_KOQ53348__46__1 [KOQ53348.1] or G_KOQ53348__46__1 [KOQ53348.1])

100. 4-aminobenzoate synthase, EC 4.1.3.38
   4-amino-4-deoxychorismate -> H+ + Pyruvate + 4-Aminobenzoate  (cytoplasm)
   Genes: G_KOQ53347__46__1 [KOQ53347.1]

101. Dihydropteroate synthase, EC 2.5.1.15
   6-hydroxymethyl-dihydropterin pyrophosphate + 4-Aminobenzoate -> Diphosphate + Dihydropteroate  (cytoplasm)
   Genes: G_KOQ45169__46__1 [KOQ45169.1]

102. Dihydrofolate synthase, EC 6.3.2.12, 6.3.2.17
   ATP + L-Glutamate + Dihydropteroate -> H+ + ADP + Phosphate + 7,8-Dihydrofolate  (cytoplasm)
   Genes: G_KOQ38814__46__1 [KOQ38814.1]

103. Dihydrofolate reductase, EC 1.5.1.3
   H+ + NADPH + 7,8-Dihydrofolate <-> 5,6,7,8-Tetrahydrofolate + NADP+  (cytoplasm)
   Genes: G_KOQ53569__46__1 [KOQ53569.1]

104. P-aminobenzoyl-glutamate hydrolase
   H2O + 4-aminobenzoyl-glutamate <-> L-Glutamate + 4-Aminobenzoate  (cytoplasm)
   Genes: G_KOQ40646__46__1 [KOQ40646.1]

105. Glutamyl-tRNA synthetase, EC 6.1.1.17, 6.1.1.24
   ATP + L-Glutamate + TRNA (Glu) -> L-Glutamyl-tRNA(Glu) + Diphosphate + AMP  (cytoplasm)
   Genes: G_KOQ49650__46__1 [KOQ49650.1]

106. Glutamyl-tRNA reductase, EC 1.2.1.70
   H+ + L-Glutamyl-tRNA(Glu) + NADPH -> L-Glutamate 1-semialdehyde + NADP+ + TRNA (Glu)  (cytoplasm)
   Genes: G_KOQ37798__46__1 [KOQ37798.1]

107. Glutamate-1-semialdehyde aminotransferase, EC 5.4.3.8
   L-Glutamate 1-semialdehyde <-> 5-Amino-4-oxopentanoate  (cytoplasm)
   Genes: G_KOQ47860__46__1 [KOQ47860.1]

108. Porphobilinogen synthase, EC 4.2.1.24
   2 5-Amino-4-oxopentanoate -> H+ + 2 H2O + Porphobilinogen  (cytoplasm)
   Genes: G_KOQ38244__46__1 [KOQ38244.1]

109. Hydroxymethylbilane synthase, EC 2.5.1.61, 4.3.1.8
   H2O + 4 Porphobilinogen -> 4 Ammonium + Hydroxymethylbilane  (cytoplasm)
   Genes: G_KOQ45715__46__1 [KOQ45715.1]

110. Uroporphyrinogen-III synthase, EC 4.2.1.75
   Hydroxymethylbilane -> Uroporphyrinogen III + H2O  (cytoplasm)
   Genes: G_KOQ45716__46__1 [KOQ45716.1]

111. Uroporphyrinogen decarboxylase (uroporphyrinogen III), EC 4.1.1.37
   4 H+ + Uroporphyrinogen III -> Coproporphyrinogen III + 4 CO2  (cytoplasm)
   Genes: G_KOQ54314__46__1 [KOQ54314.1]

112. Oxygen Independent coproporphyrinogen-III oxidase, EC 1.3.98.3, 1.3.99.22
   2 S-Adenosyl-L-methionine + Coproporphyrinogen III -> 2 L-Methionine + 2 5'-Deoxyadenosine + Protoporphyrinogen IX + 2 CO2  (cytoplasm)
   Genes: G_KOQ39748__46__1 [KOQ39748.1]

113. Protoporphyrinogen oxidase (aerobic), EC 1.3.3.4
   1.5 O2 + Protoporphyrinogen IX -> Protoporphyrin + 3 H2O  (cytoplasm)
   Genes: G_KOQ53267__46__1 [KOQ53267.1]

114. Protoporphyrinogen oxidase (anaerobic), EC 1.3.3.4
   3 Fumarate + Protoporphyrinogen IX -> Protoporphyrin + 3 Succinate  (cytoplasm)

115. Coproporphyrinogen oxidase (O2 required), EC 1.3.3.3
   2 H+ + O2 + Coproporphyrinogen III -> 2 H2O + Protoporphyrinogen IX + 2 CO2  (cytoplasm)
   Genes: G_KOQ43810__46__1 [KOQ43810.1]

116. Uroporphyrinogen methyltransferase, EC 2.1.1.107
   2 S-Adenosyl-L-methionine + Uroporphyrinogen III -> H+ + Dihydrosirohydrochlorin + 2 S-Adenosyl-L-homocysteine  (cytoplasm)
   Genes: G_KOQ38938__46__1 [KOQ38938.1] or G_KOQ45717__46__1 [KOQ45717.1]

117. Sirohydrochlorin dehydrogenase (NAD), EC 1.3.1.76
   NAD+ + Dihydrosirohydrochlorin -> H+ + Sirohydrochlorin + NADH  (cytoplasm)
   Genes: G_KOQ38938__46__1 [KOQ38938.1]

118. O-Phospho-4-hydroxy-L-threonine:2-oxoglutarate aminotransferase, EC 2.6.1.52
   2-Oxo-3-hydroxy-4-phosphobutanoate + L-Glutamate <-> 2-Oxoglutarate + O-Phospho-4-hydroxy-L-threonine  (cytoplasm)
   Genes: G_KOQ42493__46__1 [KOQ42493.1]

119. Gamma-glutamylcysteine synthetase, EC 6.3.2.2
   L-Cysteine + ATP + L-Glutamate -> H+ + ADP + Phosphate + Gamma-L-Glutamyl-L-cysteine  (cytoplasm)
   Genes: G_KOQ49856__46__1 [KOQ49856.1]

120. Glutathione synthetase, EC 6.3.2.3
   ATP + Glycine + Gamma-L-Glutamyl-L-cysteine -> H+ + Reduced glutathione + ADP + Phosphate  (cytoplasm)
   Genes: G_KOQ38708__46__1 [KOQ38708.1]

121. FAD reductase, EC 1.5.1.37, 1.5.1.36, 1.5.1.45
   H+ + NADH + FAD -> FADH2 + NAD+  (cytoplasm)
   Genes: G_KOQ47564__46__1 [KOQ47564.1]

122. GTP diphosphokinase, EC 2.7.6.5
   ATP + GTP -> H+ + Guanosine 3'-diphosphate 5'-triphosphate + AMP  (cytoplasm)
   Genes: G_KOQ43095__46__1 [KOQ43095.1]

123. Guanosine-5'-triphosphate,3'-diphosphate diphosphatase, EC 3.6.1.40, 3.6.1.11
   Guanosine 3'-diphosphate 5'-triphosphate + H2O -> H+ + Phosphate + Guanosine 3',5'-bis(diphosphate)  (cytoplasm)
   Genes: G_KOQ45166__46__1 [KOQ45166.1] or G_KOQ45166__46__1 [KOQ45166.1]

124. Guanosine-3',5'-bis(diphosphate) 3'-diphosphatase, EC 3.1.7.2
   H2O + Guanosine 3',5'-bis(diphosphate) -> GDP + Diphosphate  (cytoplasm)
   Genes: G_KOQ45865__46__1 [KOQ45865.1]

125. Guanosine 3'-diphosphate 5'-triphosphate 3'-diphosphatase, EC 3.1.7.2
   Guanosine 3'-diphosphate 5'-triphosphate + H2O -> Diphosphate + GTP  (cytoplasm)
   Genes: G_KOQ45865__46__1 [KOQ45865.1]

126. Acyl-carrier protein synthase, EC 2.7.8.7
   Apoprotein + CoA -> H+ + Adenosine 3',5'-bisphosphate + Acyl carrier protein  (cytoplasm)
   Genes: G_KOQ37441__46__1 [KOQ37441.1]

127. Aspartate 1-decarboxylase, EC 4.1.1.15, 4.1.1.11
   H+ + L-Aspartate -> Beta-Alanine + CO2  (cytoplasm)
   Genes: G_KOQ47565__46__1 [KOQ47565.1]

128. Pantothenate synthase, EC 6.3.2.1
   Beta-Alanine + ATP + (R)-Pantoate -> H+ + (R)-Pantothenate + Diphosphate + AMP  (cytoplasm)
   Genes: G_KOQ37290__46__1 [KOQ37290.1]

129. Pantothenate kinase, EC 2.7.1.33
   (R)-Pantothenate + ATP -> H+ + ADP + D-4'-Phosphopantothenate  (cytoplasm)
   Genes: G_KOQ47888__46__1 [KOQ47888.1]

130. Phosphopantothenate-cysteine ligase, EC 6.3.2.5
   CTP + L-Cysteine + D-4'-Phosphopantothenate -> H+ + Diphosphate + CMP + N-((R)-4-Phosphopantothenoyl)-L-cysteine  (cytoplasm)
   Genes: G_KOQ44609__46__1 [KOQ44609.1]

131. Phosphopantothenoylcysteine decarboxylase, EC 4.1.1.36
   H+ + N-((R)-4-Phosphopantothenoyl)-L-cysteine -> Pantetheine 4'-phosphate + CO2  (cytoplasm)
   Genes: G_KOQ44609__46__1 [KOQ44609.1]

132. Pantetheine-phosphate adenylyltransferase, EC 2.7.7.3
   H+ + Pantetheine 4'-phosphate + ATP -> Diphosphate + Dephospho-CoA  (cytoplasm)
   Genes: G_KOQ45944__46__1 [KOQ45944.1]

133. Dephospho-CoA kinase, EC 2.7.1.24
   ATP + Dephospho-CoA -> H+ + ADP + CoA  (cytoplasm)
   Genes: G_KOQ49553__46__1 [KOQ49553.1]

134. NAD synthase (nh3), EC 6.3.5.1, 6.3.1.5
   Ammonium + ATP + Deamino-NAD+ -> H+ + NAD+ + Diphosphate + AMP  (cytoplasm)
   Genes: G_KOQ49275__46__1 [KOQ49275.1]

135. Adenosyl cobinamide kinase, EC 2.7.1.156
   ATP + Adenosyl cobinamide -> H+ + ADP + Adenosyl cobinamide phosphate  (cytoplasm)
   Genes: G_KOQ49205__46__1 [KOQ49205.1]

136. 1-Deoxy-D-xylulose kinase, EC 2.7.1
   1-deoxy-D-xylulose + ATP -> H+ + ADP + 1-deoxy-D-xylulose 5-phosphate  (cytoplasm)
   Genes: G_KOQ42145__46__1 [KOQ42145.1]

137. Thiamine kinase, EC 2.7.1.89
   ATP + Thiamin -> H+ + ADP + Thiamin monophosphate  (cytoplasm)
   Genes: G_KOQ47850__46__1 [KOQ47850.1] or G_KOQ48095__46__1 [KOQ48095.1]

138. GTP cyclohydrolase I, EC 3.5.4.16
   H2O + GTP -> H+ + 2-Amino-4-hydroxy-6-(erythro-1,2,3-trihydroxypropyl)dihydropteridine triphosphate + Formate  (cytoplasm)
   Genes: G_KOQ49997__46__1 [KOQ49997.1] or G_KOQ49997__46__1 [KOQ49997.1] or G_KOQ50796__46__1 [KOQ50796.1]

139. Dihydroneopterin triphosphate pyrophosphatase, EC 3.6.1.67
   H2O + 2-Amino-4-hydroxy-6-(erythro-1,2,3-trihydroxypropyl)dihydropteridine triphosphate -> H+ + Dihydroneopterin monophosphate + Diphosphate  (cytoplasm)
   Genes: G_KOQ52268__46__1 [KOQ52268.1]

140. Dihydroneopterin monophosphate dephosphorylase, EC 3.6.1.-
   Dihydroneopterin monophosphate + H2O -> Phosphate + Dihydroneopterin  (cytoplasm)

141. Dihydroneopterin epimerase
   Dihydroneopterin <-> Dihydromonapterin  (cytoplasm)
   Genes: G_KOQ48240__46__1 [KOQ48240.1]

142. Dihydroneopterin aldolase reversible, EC 4.1.2.25
   Dihydroneopterin <-> 6-hydroxymethyl dihydropterin + Glycolaldehyde  (cytoplasm)
   Genes: G_KOQ48240__46__1 [KOQ48240.1]

143. 6-hydroxymethyl-dihydropterin pyrophosphokinase, EC 2.7.6.3
   ATP + 6-hydroxymethyl dihydropterin -> H+ + 6-hydroxymethyl-dihydropterin pyrophosphate + AMP  (cytoplasm)
   Genes: G_KOQ38174__46__1 [KOQ38174.1]

144. 6-carboxy-5,6,7,8-tetrahydropterin synthase, EC 4.1.2.50
   H2O + 2-Amino-4-hydroxy-6-(erythro-1,2,3-trihydroxypropyl)dihydropteridine triphosphate -> H+ + Inorganic triphosphate + 6-carboxy-5,6,7,8-tetrahydropterin + Acetaldehyde  (cytoplasm)
   Genes: G_KOQ49380__46__1 [KOQ49380.1]

145. GDP diphosphokinase, EC 2.7.6.5
   ATP + GDP -> H+ + Guanosine 3',5'-bis(diphosphate) + AMP  (cytoplasm)
   Genes: G_KOQ43095__46__1 [KOQ43095.1]

146. NADP phosphatase, EC 3.1.3.2, 3.1.3.-, 3.1.3.1
   NADP+ + H2O -> NAD+ + Phosphate  (cytoplasm)
   Genes: G_KOQ46730__46__1 [KOQ46730.1]

147. Erythrose 4-phosphate dehydrogenase, EC 1.2.1.72
   NAD+ + D-Erythrose 4-phosphate + H2O <-> 2 H+ + NADH + 4-Phospho-D-erythronate  (cytoplasm)
   Genes: G_KOQ40840__46__1 [KOQ40840.1]

148. Erythronate 4-phosphate (4per) dehydrogenase, EC 1.1.1.290
   NAD+ + 4-Phospho-D-erythronate <-> H+ + 2-Oxo-3-hydroxy-4-phosphobutanoate + NADH  (cytoplasm)
   Genes: G_KOQ37115__46__1 [KOQ37115.1] or G_KOQ48238__46__1 [KOQ48238.1] or G_KOQ50324__46__1 [KOQ50324.1] or G_KOQ50339__46__1 [KOQ50339.1] or G_KOQ52561__46__1 [KOQ52561.1] or G_KOQ51654__46__1 [KOQ51654.1] or G_KOQ42216__46__1 [KOQ42216.1] or G_KOQ52641__46__1 [KOQ52641.1] or G_KOQ37090__46__1 [KOQ37090.1] or G_KOQ47328__46__1 [KOQ47328.1]

149. FAD reductase, EC 1.5.1.45, 1.5.1.30
   H+ + NADPH + FAD -> FADH2 + NADP+  (cytoplasm)
   Genes: G_KOQ41023__46__1 [KOQ41023.1]

150. S-adenosylmethione:2-demthylmenaquinole methyltransferase (menaquinone 8), EC 2.1.1.163
   S-Adenosyl-L-methionine + 2-Demethylmenaquinol 8 -> H+ + S-Adenosyl-L-homocysteine + Menaquinol 8  (cytoplasm)
   Genes: G_KOQ54111__46__1 [KOQ54111.1]

151. 7-cyano-7-carbaguanine synthase, EC 6.3.4.20
   Ammonium + ATP + 7-deaza-7-carboxyguanine -> 7-cyano-7-carbaguanine + H+ + ADP + Phosphate + H2O  (cytoplasm)
   Genes: G_KOQ53677__46__1 [KOQ53677.1]

152. 7-cyano-7-deazaguanine reductase, EC 1.7.1.13
   7-cyano-7-carbaguanine + 3 H+ + 2 NADPH -> 7-aminomethyl-7-deazaguanine + 2 NADP+  (cytoplasm)
   Genes: G_KOQ31951__46__1 [KOQ31951.1]

153. SUF [4Fe-4S] Transfer
   4 H+ + SufBCD with bound [4Fe-4S] cluster -> SufBCD scaffold complex + [4Fe-4S] iron-sulfur cluster  (cytoplasm)
   Genes: G_KOQ50734__46__1 [KOQ50734.1]

154. Lipoyl(octanoyl) transferase
   H+ + Octanoyl-ACP (n-C8:0ACP) -> Octanoate (protein bound) + Acyl carrier protein  (cytoplasm)
   Genes: G_KOQ48681__46__1 [KOQ48681.1]

155. Lipoate-ATP adenylate transferase, EC 6.3.1.20, 2.7.7.63
   ATP + Lipoate -> Diphosphate + Lipoyl-AMP  (cytoplasm)
   Genes: G_KOQ52378__46__1 [KOQ52378.1]

156. 1,4-dihydroxy-2-napthoyl-CoA synthase
   H+ + O-Succinylbenzoyl-CoA -> H2O + 1,4-dihydroxy-2-napthoyl-CoA  (cytoplasm)
   Genes: G_KOQ37507__46__1 [KOQ37507.1]

157. 1,4-dihydroxy-2-napthoyl-CoA thioesterase
   H2O + 1,4-dihydroxy-2-napthoyl-CoA -> H+ + 1,4-Dihydroxy-2-naphthoate + CoA  (cytoplasm)
   Genes: G_KOQ52568__46__1 [KOQ52568.1]

158. Tyrosine lyase, EC 4.1.99.19
   L-Tyrosine + S-Adenosyl-L-methionine + NADPH -> H+ + P-Cresol + L-Methionine + 5'-Deoxyadenosine + NADP+ + Dehydroglycine  (cytoplasm)
   Genes: G_KOQ54102__46__1 [KOQ54102.1]

159. 4-Hydroxy-L-threonine kinase, EC 2.7.1
   ATP + 4-Hydroxy-L-threonine -> H+ + ADP + O-Phospho-4-hydroxy-L-threonine  (cytoplasm)

160. 4-amino-2-methyl-5-phosphomethylpyrimidine synthetase
   NAD+ + 5-amino-1-(5-phospho-D-ribosyl)imidazole + H2O -> 3 H+ + 4-Amino-2-methyl-5-phosphomethylpyrimidine + NADH + 2 Formate  (cytoplasm)
   Genes: G_KOQ42406__46__1 [KOQ42406.1]

161. 3-methyl-2-oxobutanoate hydroxymethyltransferase, EC 2.1.2.11
   3-Methyl-2-oxobutanoate + 5,10-Methylenetetrahydrofolate + H2O -> 5,6,7,8-Tetrahydrofolate + 2-Dehydropantoate  (cytoplasm)
   Genes: G_KOQ46604__46__1 [KOQ46604.1]

162. 2-dehydropantoate 2-reductase, EC 1.1.1.169
   H+ + 2-Dehydropantoate + NADPH -> NADP+ + (R)-Pantoate  (cytoplasm)
   Genes: G_KOQ52622__46__1 [KOQ52622.1]

163. Chorismate pyruvate lyase, EC 4.1.3.40
   Chorismate -> 4-Hydroxybenzoate + Pyruvate  (cytoplasm)
   Genes: G_KOQ47825__46__1 [KOQ47825.1]

164. Biotin sulfoxide reductase, EC 1.-.-.-
   H+ + NADPH + D-biotin d-sulfoxide -> NADP+ + H2O + Biotin  (cytoplasm)
   Genes: G_KOQ53480__46__1 [KOQ53480.1]

165. Biotin sulfoxide reductase
   H+ + NADH + D-biotin d-sulfoxide -> NAD+ + H2O + Biotin  (cytoplasm)
   Genes: G_KOQ43720__46__1 [KOQ43720.1]

166. Malonyl-CoA methyltransferase
   S-Adenosyl-L-methionine + Malonyl CoA -> Malonyl-CoA methyl ester + S-Adenosyl-L-homocysteine  (cytoplasm)
   Genes: G_KOQ39851__46__1 [KOQ39851.1]

167. 3-Oxo-glutaryl-[ACP] methyl ester synthase
   H+ + Malonyl-CoA methyl ester + Malonyl-[acyl-carrier protein] -> 3-Oxo-glutaryl-[acyl-carrier protein] methyl ester + CoA + CO2  (cytoplasm)
   Genes: G_KOQ51060__46__1 [KOQ51060.1]

168. 3-Oxo-glutaryl-[ACP] methyl ester reductase
   H+ + 3-Oxo-glutaryl-[acyl-carrier protein] methyl ester + NADPH -> 3-Hydroxyglutaryl-[acyl-carrier protein] methyl ester + NADP+  (cytoplasm)
   Genes: G_KOQ51062__46__1 [KOQ51062.1]

169. 3-Oxo-glutaryl-[ACP] methyl ester dehydratase, EC 4.2.1.59
   3-Hydroxyglutaryl-[acyl-carrier protein] methyl ester -> Enoylglutaryl-[acyl-carrier protein] methyl ester + H2O  (cytoplasm)
   Genes: G_KOQ37817__46__1 [KOQ37817.1] or G_KOQ54513__46__1 [KOQ54513.1]

170. Enoylglutaryl-[ACP] methyl ester reductase, EC 1.3.1.10
   H+ + Enoylglutaryl-[acyl-carrier protein] methyl ester + NADPH -> Glutaryl-[acyl-carrier protein] methyl ester + NADP+  (cytoplasm)
   Genes: G_KOQ47295__46__1 [KOQ47295.1]

171. 3-Oxo-pimeloyl-[ACP] methyl ester synthase
   H+ + Glutaryl-[acyl-carrier protein] methyl ester + Malonyl-[acyl-carrier protein] -> 3-Oxo-pimeloyl-[acyl-carrier protein] methyl ester + CO2 + Acyl carrier protein  (cytoplasm)
   Genes: G_KOQ51065__46__1 [KOQ51065.1]

172. 3-Oxo-pimeloyl-[ACP] methyl ester reductase
   H+ + 3-Oxo-pimeloyl-[acyl-carrier protein] methyl ester + NADPH -> 3-Hydroxypimeloyl-[acyl-carrier protein] methyl ester + NADP+  (cytoplasm)
   Genes: G_KOQ51062__46__1 [KOQ51062.1]

173. 3-Oxo-pimeloyl-[ACP] methyl ester dehydratase, EC 4.2.1.59
   3-Hydroxypimeloyl-[acyl-carrier protein] methyl ester -> Enoylpimeloyl-[acyl-carrier protein] methyl ester + H2O  (cytoplasm)
   Genes: G_KOQ37817__46__1 [KOQ37817.1] or G_KOQ54513__46__1 [KOQ54513.1]

174. Enoylpimeloyl-[ACP] methyl ester reductase, EC 1.3.1.10
   H+ + Enoylpimeloyl-[acyl-carrier protein] methyl ester + NADPH -> Pimeloyl-[acyl-carrier protein] methyl ester + NADP+  (cytoplasm)
   Genes: G_KOQ47295__46__1 [KOQ47295.1]

175. Pimeloyl-[ACP] methyl ester esterase, EC 3.1.1.85
   Pimeloyl-[acyl-carrier protein] methyl ester + H2O -> Pimeloyl-[acyl-carrier protein] + Methanol  (cytoplasm)
   Genes: G_KOQ39850__46__1 [KOQ39850.1]

176. 2-succinyl-6-hydroxy-2,4-cyclohexadiene 1-carboxylate synthase, EC 4.2.99.20
   2-succinyl-5-enolpyruvyl-6-hydroxy-3-cyclohexene-1-carboxylate -> 2-Succinyl-6-hydroxy-2,4-cyclohexadiene-1-carboxylate + Pyruvate  (cytoplasm)
   Genes: G_KOQ47924__46__1 [KOQ47924.1]

177. O-succinylbenzoate-CoA synthase, EC 4.2.1.113
   2-Succinyl-6-hydroxy-2,4-cyclohexadiene-1-carboxylate -> O-Succinylbenzoate + H2O  (cytoplasm)
   Genes: G_KOQ52727__46__1 [KOQ52727.1]

178. NAD nucleosidase, EC 3.5.1.-, 3.2.2.5, 3.2.2.6
   NAD+ + H2O -> H+ + ADPribose + Nicotinamide  (cytoplasm)
   Genes: G_KOQ54091__46__1 [KOQ54091.1]

179. Nicotinamidase, EC 3.5.1.19
   Nicotinamide + H2O -> Ammonium + Nicotinate  (cytoplasm)
   Genes: G_KOQ40778__46__1 [KOQ40778.1]

180. Nicotinic acid mononucleotide pyrophosphorylase, EC 6.3.4.21
   ATP + H2O + 5-Phospho-alpha-D-ribose 1-diphosphate + Nicotinate -> ADP + Phosphate + Diphosphate + Nicotinate D-ribonucleotide  (cytoplasm)
   Genes: G_KOQ43099__46__1 [KOQ43099.1]

181. Hydroxyethylthiazole kinase, EC 2.7.1.50
   ATP + 4-Methyl-5-(2-hydroxyethyl)-thiazole -> H+ + ADP + 4-Methyl-5-(2-phosphoethyl)-thiazole  (cytoplasm)
   Genes: G_KOQ42601__46__1 [KOQ42601.1]

182. L-aspartate oxidase, EC 1.4.3.16
   L-Aspartate + O2 -> H+ + Hydrogen peroxide + Iminoaspartate  (cytoplasm)
   Genes: G_KOQ40356__46__1 [KOQ40356.1] or G_KOQ40356__46__1 [KOQ40356.1]

183. Quinolinate synthase, EC 2.5.1.72
   Dihydroxyacetone phosphate + Iminoaspartate -> Quinolinate + Phosphate + 2 H2O  (cytoplasm)
   Genes: G_KOQ40355__46__1 [KOQ40355.1]

184. Nicotinate-nucleotide diphosphorylase (carboxylating), EC 2.4.2.19
   2 H+ + Quinolinate + 5-Phospho-alpha-D-ribose 1-diphosphate -> Diphosphate + Nicotinate D-ribonucleotide + CO2  (cytoplasm)
   Genes: G_KOQ36221__46__1 [KOQ36221.1]

185. L-aspartate oxidase, EC 1.5.99
   L-Aspartate + Fumarate -> H+ + Iminoaspartate + Succinate  (cytoplasm)
   Genes: G_KOQ40356__46__1 [KOQ40356.1] or G_KOQ40356__46__1 [KOQ40356.1]

186. L-aspartate oxidase
   L-Aspartate + Ubiquinone-8 -> H+ + Ubiquinol-8 + Iminoaspartate  (cytoplasm)
   Genes: G_KOQ40356__46__1 [KOQ40356.1] or G_KOQ40356__46__1 [KOQ40356.1]

187. Cyclic pyranopterin monophosphate synthase, EC 4.1.99.18
   H2O + GTP -> Cyclic pyranopterin monophosphate + Diphosphate  (cytoplasm)
   Genes: G_KOQ49136__46__1 [KOQ49136.1] and G_KOQ36635__46__1 [KOQ36635.1]

188. (L-seryl)adenylate synthase
   H+ + L-Serine + ATP <-> Diphosphate + L-seryl-AMP  (cytoplasm)
   Genes: G_KOQ48829__46__1 [KOQ48829.1]

Genes: G_KOQ42698__46__1, G_KOQ43665__46__1, G_KOQ41206__46__1, G_KOQ41212__46__1, G_KOQ41992__46__1, G_KOQ52615__46__1, G_KOQ44612__46__1, G_KOQ50569__46__1, G_KOQ44666__46__1, G_KOQ41991__46__1, G_KOQ49995__46__1, G_KOQ52410__46__1, G_KOQ54314__46__1, G_KOQ54506__46__1, G_KOQ49650__46__1, G_KOQ47851__46__1, G_KOQ44609__46__1, G_KOQ52200__46__1, G_KOQ42493__46__1, G_KOQ37162__46__1, G_KOQ54103__46__1, G_KOQ47850__46__1, G_KOQ46105__46__1, G_KOQ47855__46__1, G_KOQ53949__46__1, G_KOQ46007__46__1, G_KOQ37798__46__1, G_KOQ45388__46__1, G_KOQ37399__46__1, G_KOQ47860__46__1, G_KOQ49996__46__1, G_KOQ36299__46__1, G_KOQ47400__46__1, G_KOQ36221__46__1, G_KOQ35984__46__1, G_KOQ53348__46__1, G_KOQ45944__46__1, G_KOQ54508__46__1, G_KOQ48582__46__1, G_KOQ45048__46__1, G_KOQ47564__46__1, G_KOQ43095__46__1, G_KOQ46107__46__1, G_KOQ54143__46__1, G_KOQ47888__46__1, G_KOQ49553__46__1, G_KOQ38897__46__1, G_KOQ39594__46__1, G_KOQ36662__46__1, G_KOQ40778__46__1, G_KOQ37441__46__1, G_KOQ47565__46__1, G_KOQ39852__46__1, G_KOQ49856__46__1, G_KOQ49275__46__1, G_KOQ49205__46__1, G_KOQ33489__46__1, G_KOQ42145__46__1, G_KOQ38244__46__1, G_KOQ48095__46__1, G_KOQ49997__46__1, G_KOQ50796__46__1, G_KOQ38814__46__1, G_KOQ45169__46__1, G_KOQ53457__46__1, G_KOQ52268__46__1, G_KOQ53109__46__1, G_KOQ45715__46__1, G_KOQ47399__46__1, G_KOQ46730__46__1, G_KOQ43099__46__1, G_KOQ45166__46__1, G_KOQ40840__46__1, G_KOQ39848__46__1, G_KOQ38708__46__1, G_KOQ39748__46__1, G_KOQ53267__46__1, G_KOQ37290__46__1, G_KOQ38938__46__1, G_KOQ45717__46__1, G_KOQ41697__46__1, G_KOQ54111__46__1, G_KOQ37115__46__1, G_KOQ48238__46__1, G_KOQ50324__46__1, G_KOQ50339__46__1, G_KOQ52561__46__1, G_KOQ51654__46__1, G_KOQ42216__46__1, G_KOQ52641__46__1, G_KOQ37090__46__1, G_KOQ47328__46__1, G_KOQ53659__46__1, G_KOQ41023__46__1, G_KOQ43625__46__1, G_KOQ51060__46__1, G_KOQ51062__46__1, G_KOQ51065__46__1, G_KOQ52485__46__1, G_KOQ53249__46__1, G_KOQ36634__46__1, G_KOQ50736__46__1, G_KOQ37817__46__1, G_KOQ54513__46__1, G_KOQ47295__46__1, G_KOQ39849__46__1, G_KOQ39075__46__1, G_KOQ53677__46__1, G_KOQ48969__46__1, G_KOQ31951__46__1, G_KOQ50735__46__1, G_KOQ50734__46__1, G_KOQ48240__46__1, G_KOQ37757__46__1, G_KOQ48670__46__1, G_KOQ42410__46__1, G_KOQ48681__46__1, G_KOQ52378__46__1, G_KOQ49380__46__1, G_KOQ53931__46__1, G_KOQ37507__46__1, G_KOQ52568__46__1, G_KOQ54102__46__1, G_KOQ48236__46__1, G_KOQ36005__46__1, G_KOQ39082__46__1, G_KOQ36383__46__1, G_KOQ43810__46__1, G_KOQ40646__46__1, G_KOQ47591__46__1, G_KOQ42406__46__1, G_KOQ46604__46__1, G_KOQ52622__46__1, G_KOQ53569__46__1, G_KOQ47825__46__1, G_KOQ53347__46__1, G_KOQ45716__46__1, G_KOQ38174__46__1, G_KOQ53480__46__1, G_KOQ43720__46__1, G_KOQ40355__46__1, G_KOQ39851__46__1, G_KOQ49133__46__1, G_KOQ47601__46__1, G_KOQ47924__46__1, G_KOQ54091__46__1, G_KOQ42601__46__1, G_KOQ52727__46__1, G_KOQ39850__46__1, G_KOQ40356__46__1, G_KOQ49136__46__1, G_KOQ36635__46__1, G_KOQ52293__46__1, G_KOQ48829__46__1, G_KOQ45865__46__1

Subsystem: Cofactor and Prosthetic Group Biosynthesis